Arginine biosynthesis - Bacillus sp. WP8
KEGG pathway bacw00220
Organism: Bacillus sp. WP8 (Prokaryotes > Bacteria > Bacilli > Bacillus)
Projected from a reference pathway through KEGG orthologs, so not all of it need apply to this organism.
Class: Metabolism > Amino acid metabolism

Ornithine biosynthesis, glutamate => ornithine (module M00028, complete in this genome)
(1) L-Glutamate => N-Acetyl-L-glutamate. Acetyl-CoA + L-Glutamate <=> CoA + N-Acetyl-L-glutamate (R00259, EC 2.3.1.1). Catalysed by glutamate N-acetyltransferase / amino-acid N-acetyltransferase: QR42_05405.
(2) N-Acetyl-L-glutamate => N-Acetyl-L-glutamate 5-phosphate. ATP + N-Acetyl-L-glutamate <=> ADP + N-Acetyl-L-glutamate 5-phosphate (R02649, EC 2.7.2.8). Catalysed by acetylglutamate kinase: QR42_05410.
(3) N-Acetyl-L-glutamate 5-phosphate => N-Acetyl-L-glutamate 5-semialdehyde. N-Acetyl-L-glutamate 5-semialdehyde + Orthophosphate + NADP+ <=> N-Acetyl-L-glutamate 5-phosphate + NADPH + H+ (R03443, EC 1.2.1.38). Catalysed by N-acetyl-gamma-glutamyl-phosphate reductase: QR42_05400.
(4) N-Acetyl-L-glutamate 5-semialdehyde => N-Acetylornithine. N-Acetylornithine + 2-Oxoglutarate <=> N-Acetyl-L-glutamate 5-semialdehyde + L-Glutamate (R02283, EC 2.6.1.11). Catalysed by acetylornithine/N-succinyldiaminopimelate aminotransferase: argD (QR42_05415).
(5) N-Acetylornithine => L-Ornithine. N-Acetylornithine + H2O <=> Acetate + L-Ornithine (R00669, EC 3.5.1.16). Catalysed by acetylornithine deacetylase: QR42_03310. Alternatively: N-Acetylornithine + L-Glutamate <=> L-Ornithine + N-Acetyl-L-glutamate (R02282, EC 2.3.1.35). Catalysed by glutamate N-acetyltransferase / amino-acid N-acetyltransferase: QR42_05405.

Arginine biosynthesis, ornithine => arginine (module M00844, complete in this genome)
(1) Carbamoyl phosphate + L-Ornithine => L-Citrulline. Carbamoyl phosphate + L-Ornithine <=> Orthophosphate + L-Citrulline (R01398, EC 2.1.3.3). Catalysed by ornithine carbamoyltransferase: QR42_05430.
(2) L-Citrulline + L-Aspartate => N-(L-Arginino)succinate. ATP + L-Citrulline + L-Aspartate <=> AMP + Diphosphate + N-(L-Arginino)succinate (R01954, EC 6.3.4.5). Catalysed by argininosuccinate synthase: QR42_12995.
(3) N-(L-Arginino)succinate => L-Arginine + Fumarate. N-(L-Arginino)succinate <=> Fumarate + L-Arginine (R01086, EC 4.3.2.1). Catalysed by argininosuccinate lyase: QR42_12990.

Ornithine-ammonia cycle (module M00978, partly present)
(1) Ammonia => L-Glutamine. ATP + L-Glutamate + Ammonia <=> ADP + Orthophosphate + L-Glutamine (R00253, EC 6.3.1.2). Catalysed by glutamine synthetase: QR42_08405.
(2) L-Glutamine => Carbamoyl phosphate. 2 ATP + L-Glutamine + HCO3- + H2O <=> 2 ADP + Orthophosphate + L-Glutamate + Carbamoyl phosphate (R00575, EC 6.3.5.5). Catalysed by carbamoyl-phosphate synthase large subunit: QR42_05425, QR42_07415; carbamoyl-phosphate synthase small subunit: QR42_05420, QR42_07410.
(3) Carbamoyl phosphate => L-Citrulline. Reaction R01398 (QR42_05430), as in step 1 of module M00844.
(4) L-Citrulline => N-(L-Arginino)succinate. Reaction R01954 (QR42_12995), as in step 2 of module M00844.
(5) N-(L-Arginino)succinate => L-Arginine. Reaction R01086 (QR42_12990), as in step 3 of module M00844.
(6) L-Arginine => CO2 + Ammonia. Reaction R13308. No gene is listed for this step.

Further reactions
* N-Acetyl-L-citrulline => L-Citrulline. N-Acetyl-L-citrulline + H2O <=> Acetate + L-Citrulline (R09107, EC 3.5.1.16). Catalysed by acetylornithine deacetylase: QR42_03310.
* L-Arginine => L-Ornithine + Urea. L-Arginine + H2O <=> L-Ornithine + Urea (R00551, EC 3.5.3.1). Catalysed by arginase: QR42_01040.
* L-Glutamate <=> Ammonia. L-Glutamate + NAD+ + H2O <=> 2-Oxoglutarate + Ammonia + NADH + H+ (R00243, EC 1.4.1.2). Catalysed by glutamate dehydrogenase: QR42_10280.
* L-Glutamate <=> Ammonia. L-Glutamate + NADP+ + H2O <=> 2-Oxoglutarate + Ammonia + NADPH + H+ (R00248, EC 1.4.1.4). Catalysed by glutamate dehydrogenase (NADP+): QR42_17585.
* L-Arginine <=> L-Citrulline. 2 L-Arginine + 3 Reduced flavodoxin + 4 Oxygen <=> 2 L-Citrulline + 2 Nitric oxide + 3 Oxidized flavodoxin + 4 H2O (R11711, EC 1.14.14.47). Catalysed by nitric-oxide synthase, bacterial: QR42_03710.
* L-Glutamine => Ammonia. L-Glutamine + H2O <=> L-Glutamate + Ammonia (R00256, EC 3.5.1.2, 6.3.5.5). Catalysed by glutaminase: QR42_01510, QR42_07035; carbamoyl-phosphate synthase large subunit: QR42_05425, QR42_07415; carbamoyl-phosphate synthase small subunit: QR42_05420, QR42_07410; phosphoribosylformylglycinamidine synthase subunit PurQ / glutaminase: QR42_03245.

Modules complete in this genome
* Ornithine biosynthesis, glutamate => ornithine (M00028)
* Arginine biosynthesis, ornithine => arginine (M00844)
